A KEGG organism pathway
Organism: Serratia plymuthica 4Rx13 (Prokaryotes > Bacteria > Enterobacteria > Serratia)
Projected from a reference pathway through KEGG orthologs, so not all of it need apply to this organism.

Genes:
- gapA (SOD_c25690): glyceraldehyde-3-phosphate dehydrogenase GapA [K00134; EC 1.2.1.12]
- gap1 (SOD_c29380): glyceraldehyde-3-phosphate dehydrogenase 1 [K00134; EC 1.2.1.12]

The pathway described above: Pathogenic Escherichia coli infection - Serratia plymuthica 4Rx13
KEGG pathway srl05130
Class: Human Diseases > Infectious disease: bacterial

Enteropathogenic E. coli (EPEC) and enterohemorrhagic E. coli (EHEC) are closely related pathogenic strains of Escherichia coli. The hallmark of EPEC/EHEC infections is induction of attaching and effacing (A/E) lesions that damage intestinal epithelial cells. The capacity to form A/E lesions is encoded mainly by the locus of enterocyte effacement (LEE) pathogenicity island. Tir, Map, EspF, EspG are known LEE-encoded effector proteins secreted via the type III secretion system, which is also LEE-encoded, into the host cell. EPEC and EHEC Tir's link the extracellular bacterium to the cell cytoskeleton. Map and EspF are involved in mitochondrion membrane permeabilization. EspG interacts with tubulins and stimulates microtubule destabilization. LEE-encoded adhesin or intimin (Eae) is exported via the general secretory pathway to the periplasm, where it is inserted into the outer membrane. In addition to Tir, two potential host cell-carried intimin receptors, beta1 integrin (ITGB1) and nucleolin (NCL), have so far been identified. The distinguishing feature of EHEC is the elaboration of Shiga-like toxin (Stx). Stx cleaves ribosomal RNA, thereby disrupting protein synthesis and killing the intoxicated epithelial or endothelial cells.
